Path2Models BMID000000140681: Cysteine and methionine metabolism
Organism: Bacillus cereus (strain 03BB102)
49 reactions and 93 genes.
The model assigns no subsystems; reactions are grouped by the KEGG pathway of their KEGG reaction, so a group may be only a fragment of its pathway. Arrows are two-way because the pipeline did not curate directions.

1. ATP:L-aspartate 4-phosphotransferase (MNXR861_i), EC 2.7.2.4
   ATP + L-aspartate(1-) ⇌ 4-phosphonato-L-aspartic acid(2-) + ADP  (intracellular)
   Genes: BCA_1819 or BCA_3896 or MetaCyc_GH22_1778_MONOMER or MetaCyc_GH22_3841_MONOMER
   KEGG R00480

2. L-Aspartate-4-semialdehyde:NADP+ oxidoreductase (phosphorylating) (MNXR832_i), EC 1.2.1.11
   H(+) + 4-phosphonato-L-aspartic acid(2-) + NADPH ⇌ L-aspartate 4-semialdehyde + NADP(+) + phosphate  (intracellular)
   Genes: BCA_2497 or BCA_3897 or MetaCyc_GH22_2453_MONOMER or MetaCyc_GH22_3842_MONOMER
   KEGG R02291

3. L-Homoserine:NAD+ oxidoreductase (MNXR3044_i), EC 1.1.1.3
   H(+) + NADH(2-) + L-aspartate 4-semialdehyde ⇌ L-homoserine zwitterion + NAD(+)  (intracellular)
   Genes: BCA_2030 or BCA_2698 or BCA_5556
   KEGG R01773

4. L-homoserine:NADP+ oxidoreductase (MNXR3045_i), EC 1.1.1.3
   H(+) + L-aspartate 4-semialdehyde + NADPH ⇌ L-homoserine zwitterion + NADP(+)  (intracellular)
   Genes: BCA_2030 or BCA_2698 or BCA_5556 or MetaCyc_GH22_2654_MONOMER or MetaCyc_GH22_1987_MONOMER or MetaCyc_GH22_5482_MONOMER
   KEGG R01775

5. Acetyl-CoA:L-homoserine O-acetyltransferase (MNXR3046_i), EC 2.3.1.31
   CoA + O-acetyl-L-homoserine zwitterion ⇌ acetyl-CoA(4-) + L-homoserine zwitterion  (intracellular)
   Genes: BCA_4854 or MetaCyc_GH22_4786_MONOMER
   KEGG R01776

6. acetyl-CoA:L-serine O-acetyltransferase (MNXR4808_i), EC 2.3.1.30
   CoA + O-acetyl-L-serine zwitterion ⇌ acetyl-CoA(4-) + L-serine  (intracellular)
   Genes: BCA_0117 or MetaCyc_GH22_113_MONOMER
   KEGG R00586

7. L-Serine hydro-lyase (MNXR4815_i), EC 4.3.1.17
   2-aminoacrylic acid + H2O ⇌ L-serine  (intracellular)
   Genes: BCA_3340 or BCA_3341 or BCA_4250 or BCA_4251
   KEGG R00590

8. Succinyl-CoA:L-homoserine O-succinyltransferase (MNXR3051_i), EC 2.3.1.46
   CoA + O-succinyl-L-homoserinate(1-) ⇌ L-homoserine zwitterion + succinyl-CoA(5-)  (intracellular)
   Genes: BCA_5557
   KEGG R01777

9. 3-Mercaptolactate:NAD+ oxidoreductase (MNXR31849_i), EC 1.1.1.27
   H(+) + NADH(2-) + 3-mercaptopyruvate ⇌ NAD(+) + 3-Mercaptolactate  (intracellular)
   Genes: BCA_1989 or BCA_5005 or BCA_5136
   KEGG R03104

10. 5-Methylthio-5-deoxy-D-ribose-1-phosphate ketol-isomerase (MNXR3650_i), EC 5.3.1.23
   S-methyl-5-thio-alpha-D-ribose 1-phosphate(2-) ⇌ S-methyl-5-thio-D-ribulose 1-phosphate(2-)  (intracellular)
   Genes: BCA_0421 or BCA_4143 or MetaCyc_GH22_400_MONOMER or MetaCyc_GH22_4082_MONOMER
   KEGG R04420

11. S-methyl-5-thio-D-ribulose-1-phosphate hydro-lyase (MNXR3469_i), EC 4.2.1.109
   H2O + 5-(methylsulfanyl)-2,3-dioxopentyl phosphate(2-) ⇌ S-methyl-5-thio-D-ribulose 1-phosphate(2-)  (intracellular)
   Genes: BCA_4151 or MetaCyc_GH22_4088_MONOMER
   KEGG R07392

12. ATP:S5-methyl-5-thio-D-ribose 1-phosphotransferase (MNXR55736_i), EC 2.7.1.100
   H(+) + S-methyl-5-thio-alpha-D-ribose 1-phosphate(2-) + ADP ⇌ ATP + 5-S-methyl-5-thio-alpha-D-ribofuranose  (intracellular)
   Genes: BCA_0420 or BCA_4144 or MetaCyc_GH22_4083_MONOMER
   KEGG R04143

13. Methylthioadenosine methylthioribohydrolase (MNXR55735_i), EC 3.2.2.16, 3.2.2.9
   adenine + 5-S-methyl-5-thio-alpha-D-ribofuranose ⇌ 5'-S-methyl-5'-thioadenosine + H2O  (intracellular)
   Genes: BCA_2649 or BCA_2946 or BCA_4486 or MetaCyc_GH22_4421_MONOMER
   KEGG R01401

14. S-adenosylmethioninamine:putrescine 3-aminopropyltransferase (MNXR4892_i), EC 2.5.1.16
   H(+) + spermidine(3+) + 5'-S-methyl-5'-thioadenosine ⇌ putrescine + S-adenosylmethioninaminium  (intracellular)
   Genes: BCA_5341 or BCA_5520 or MetaCyc_GH22_5268_MONOMER or MetaCyc_GH22_5446_MONOMER
   KEGG R01920

15. S-adenosyl-L-methionine carboxy-lyase [(5-deoxy-5-adenosyl)(3-aminopropyl)methylsulfonium-forming] (MNXR484_i), EC 4.1.1.50
   H(+) + S-adenosyl-L-methionine ⇌ CO(2) + S-adenosylmethioninaminium  (intracellular)
   Genes: BCA_4691 or BCA_5342 or MetaCyc_GH22_4624_MONOMER or MetaCyc_GH22_5269_MONOMER
   KEGG R00178

16. S-adenosylmethioninamine:spermidine 3-aminopropyltransferase (MNXR4895_i), EC 2.5.1.16, 2.5.1.22
   H(+) + 5'-S-methyl-5'-thioadenosine + spermine(4+) ⇌ spermidine(3+) + S-adenosylmethioninaminium  (intracellular)
   Genes: BCA_5341 or BCA_5520
   KEGG R02869

17. S-methyl-5'-thioadenosine:phosphate S-methyl-5-thio-alpha-D-ribosyl-transferase (MNXR3639_i), EC 2.4.2.28
   adenine + S-methyl-5-thio-alpha-D-ribose 1-phosphate(2-) ⇌ 5'-S-methyl-5'-thioadenosine + phosphate  (intracellular)
   Genes: MetaCyc_GH22_4421_MONOMER
   KEGG R01402

18. L-cystathionine L-homocysteine-lyase (deaminating; pyruvate-forming) (MNXR1361_i), EC 4.4.1.8
   H2O + L-cystathionine dizwitterion ⇌ homocysteine zwitterion + NH4(+) + pyruvate  (intracellular)
   Genes: BCA_4368 or BCA_4484 or BCA_5043 or BCA_5044 or MetaCyc_GH22_4302_MONOMER or MetaCyc_GH22_4419_MONOMER
   KEGG R01286

19. 5-Methyltetrahydrofolate:L-homocysteine S-methyltransferase (MNXR3495_i), EC 2.1.1.13, 2.1.1.14
   L-methionine zwitterion + (6S)-5,6,7,8-tetrahydrofolate ⇌ homocysteine zwitterion + 5-methyltetrahydrofolate(2-)  (intracellular)
   Genes: BCA_4363 or BCA_4112 or BCA_4364 or MetaCyc_GH22_4299_MONOMER
   KEGG R00946

20. 5-Methyltetrahydropteroyltri-L-glutamate:L-homocysteine S-methyltransferase (MNXR7613_i), EC 2.1.1.14
   homocysteine zwitterion + 5-methyltetrahydropteroyltri-L-glutamate(4-) ⇌ tetrahydropteroyltri-L-glutamate(4-) + L-methionine zwitterion  (intracellular)
   Genes: BCA_4112 or BCA_4363 or BCA_4364 or MetaCyc_GH22_4051_MONOMER
   KEGG R04405

21. R07396 (MNXR32571_i), EC 2.6.1.2, 2.6.1.42, 2.6.1.5, 2.6.1.57, 2.6.1.6, 2.6.1.73
   4-methylthio-2-oxobutanoate + L-glutamate ⇌ 2-oxoglutarate + L-methionine zwitterion  (intracellular)
   Genes: BCA_4147
   KEGG R07396

22. L-cysteate:2-oxoglutarate aminotransferase (MNXR31786_i), EC 2.6.1.1
   2-oxoglutarate + L-cysteate(1-) ⇌ 3-sulfonatopyruvate(2-) + L-glutamate  (intracellular)
   Genes: BCA_1604 or MetaCyc_GH22_2931_MONOMER or MetaCyc_GH22_1566_MONOMER
   KEGG R02433

23. 3-sulfino-L-alanine:2-oxoglutarate aminotransferase (MNXR54915_i), EC 2.6.1.-, 2.6.1.1
   2-oxoglutarate + 3-sulfino-L-alanine ⇌ 3-sulfinyl-pyruvate + L-glutamate  (intracellular)
   Genes: BCA_1604
   KEGG R02619

24. L-Cysteine:2-oxoglutarate aminotransferase (MNXR30967_i), EC 2.6.1.1, 2.6.1.3
   2-oxoglutarate + L-cysteine zwitterion ⇌ 3-mercaptopyruvate + L-glutamate  (intracellular)
   Genes: BCA_1604
   KEGG R00895

25. 3-Mercaptopyruvate:cyanide sulfurtransferase (MNXR5885_i), EC 2.8.1.2
   pyruvate + trioxidosulfanidosulfate(1-) ⇌ 3-mercaptopyruvate + HSO(3)(-)  (intracellular)
   Genes: BCA_1636
   KEGG R03105

26. L-cysteine:2-oxoglutarate aminotransferase (MNXR1357_i), EC 2.6.1.1
   2-oxoglutarate + L-cysteine zwitterion ⇌ 3-mercaptopyruvate + glutamate(1-)  (intracellular)
   Genes: BCA_1604
   KEGG R00896

27. O-acetyl-L-homoserine acetate-lyase (L-homocysteine forming) (MNXR14935_i), EC 2.5.1.49
   H(+) + thioredoxin + trioxidosulfanidosulfate(1-) + O-acetyl-L-homoserine zwitterion ⇌ homocysteine zwitterion + thioredoxin disulfide + acetate + HSO(3)(-)  (intracellular)
   Genes: BCA_4367 or BCA_5558
   KEGG R02026

28. O3-acetyl-L-serine:hydrogen-sulfide 2-amino-2-carboxyethyltransferase (MNXR30965_i), EC 2.5.1.47, 2.5.1.49, 2.5.1.65, 4.2.99.8
   acetate + L-cysteine zwitterion ⇌ O-acetyl-L-serine zwitterion + hydrogen sulfide  (intracellular)
   Genes: BCA_0080 or BCA_1839 or BCA_4485 or MetaCyc_GH22_78_MONOMER or MetaCyc_GH22_1797_MONOMER
   KEGG R00897

29. O3-Acetyl-L-serine acetate-lyase (adding hydrogen sulfide) (MNXR1354_i), EC 2.5.1.47, 2.5.1.48
   H(+) + S-sulfo-L-cysteine + acetate ⇌ trioxidosulfanidosulfate(1-) + O-acetyl-L-serine zwitterion  (intracellular)
   Genes: MetaCyc_GH22_78_MONOMER or MetaCyc_GH22_1797_MONOMER
   KEGG R03132

30. O4-succinyl-L-homoserine:hydrogen sulfide S-(3-amino-3-carboxypropyl)transferase (MNXR32404_i), EC 2.5.1.-, 2.5.1.48, 4.2.99.9
   O-succinyl-L-homoserinate(1-) + hydrogen sulfide ⇌ homocysteine zwitterion + succinate(2-)  (intracellular)
   Genes: BCA_4367
   KEGG R01288

31. S-Adenosyl-L-methionine:L-homocysteine S-methyltransferase (MNXR2929_i), EC 2.1.1.-, 2.1.1.10
   H(+) + S-adenosyl-L-homocysteine + L-methionine zwitterion ⇌ homocysteine zwitterion + S-adenosyl-L-methionine  (intracellular)
   Genes: BCA_4364 or BCA_4112 or BCA_4363 or MetaCyc_GH22_4300_MONOMER
   KEGG R00650

32. ATP:L-methionine S-adenosyltransferase (MNXR3487_i), EC 2.5.1.6
   H2O + ATP + L-methionine zwitterion ⇌ diphosphate(3-) + S-adenosyl-L-methionine + phosphate  (intracellular)
   Genes: BCA_4891 or MetaCyc_GH22_4823_MONOMER
   KEGG R00177

33. S-Adenosyl-L-methionine:DNA (cytosine-5-)-methyltransferase (MNXR59724_i), EC 2.1.1.37
   H(+) + a DNA 5-methylcytosine + S-adenosyl-L-homocysteine ⇌ DNA-Cytosines + S-adenosyl-L-methionine  (intracellular)
   Genes: BCA_0971 or BCA_0972 or BCA_1903 or MetaCyc_GH22_939_MONOMER or MetaCyc_GH22_940_MONOMER or MetaCyc_GH22_1861_MONOMER
   KEGG R04858

34. S-(5-deoxy-D-ribos-5-yl)-L-homocysteine homocysteine-lyase [(4S)-4,5-dihydroxypentan-2,3-dione-forming] (MNXR4623_i), EC 4.4.1.21
   homocysteine zwitterion + (S)-4,5-dihydroxypentane-2,3-dione ⇌ S-(5-deoxy-D-ribos-5-yl)-L-homocysteine zwitterion  (intracellular)
   Genes: BCA_4922 or MetaCyc_GH22_4853_MONOMER
   KEGG R01291

35. S-Adenosyl-L-homocysteine homocysteinylribohydrolase (MNXR579_i), EC 3.2.2.9
   adenine + S-(5-deoxy-D-ribos-5-yl)-L-homocysteine zwitterion ⇌ S-adenosyl-L-homocysteine + H2O  (intracellular)
   Genes: BCA_2649 or BCA_2946 or BCA_4486 or MetaCyc_GH22_2605_MONOMER or MetaCyc_GH22_2900_MONOMER or MetaCyc_GH22_4421_MONOMER
   KEGG R00194

36. O-acetyl-L-homoserine:hydrogen sulfide S-(3-amino-3-carboxypropyl)transferase (MNXR30666_i), EC 2.5.1.49, 4.2.99.10, 4.2.99.8
   O-acetyl-L-homoserine zwitterion + hydrogen sulfide ⇌ homocysteine zwitterion + acetate  (intracellular)
   Genes: BCA_5558 or BCA_4367 or MetaCyc_GH22_5484_MONOMER
   KEGG R01287

37. O-Acetyl-L-homoserine succinate-lyase (adding cysteine) (MNXR3488_i), EC 2.5.1.48, 2.5.1.49, 4.2.99.9
   H(+) + acetate + L-cystathionine dizwitterion ⇌ L-cysteine zwitterion + O-acetyl-L-homoserine zwitterion  (intracellular)
   Genes: BCA_4367 or MetaCyc_GH22_4301_MONOMER
   KEGG R03217

38. L-Cysteine hydrogen-sulfide-lyase (deaminating; pyruvate-forming) (MNXR32753_i), EC 4.1.99.1, 4.4.1.1, 4.4.1.8
   H2O + L-cysteine zwitterion ⇌ H(+) + NH4(+) + pyruvate + hydrogen sulfide  (intracellular)
   Genes: BCA_4368 or BCA_4484 or BCA_5043 or BCA_5044
   KEGG R00782

39. D-cysteine sulfide-lyase (deaminating; pyruvate-forming) (MNXR33930_i), EC 4.4.1.15
   H2O + D-cysteine zwitterion ⇌ H(+) + NH4(+) + pyruvate + hydrogen sulfide  (intracellular)
   Genes: BCA_3263 or MetaCyc_GH22_3215_MONOMER
   KEGG R01874

40. L-methionine methanethiol-lyase (deaminating;2-oxobutanoate-forming) (MNXR3491_i), EC 4.4.1.11
   H2O + L-methionine zwitterion ⇌ NH4(+) + 2-oxobutanoate + methanethiol  (intracellular)
   Genes: BCA_4769 or MetaCyc_GH22_4701_MONOMER
   KEGG R00654

41. O-Succinyl-L-homoserine succinate-lyase (deaminating; 2-oxobutanoate-forming) (MNXR4845_i), EC 2.5.1.48, 4.2.99.9
   H(+) + H2O + O-succinyl-L-homoserinate(1-) ⇌ 2 H(+) + NH4(+) + 2-oxobutanoate + succinate(2-)  (intracellular)
   Genes: BCA_4367 or MetaCyc_GH22_4301_MONOMER
   KEGG R00999

42. L-Cystine L-Cysteine-lyase (deaminating) (MNXR1351_i), EC 4.4.1.1, 4.4.1.8
   H2O + L-cystine zwitterion ⇌ NH4(+) + pyruvate + 3-disulfanyl-L-alanine zwitterion  (intracellular)
   Genes: BCA_4368 or BCA_4484 or BCA_5043 or BCA_5044
   KEGG R02408

43. L-Methionine:oxygen oxidoreductase (deaminating) (MNXR10201_i), EC 1.4.3.2
   H2O + dioxygen + L-methionine zwitterion ⇌ NH4(+) + hydrogen peroxide + 4-methylthio-2-oxobutanoate  (intracellular)
   Genes: BCA_4147
   KEGG R00648

44. 1,2-dihydroxy-5-(methylthio)pent-1-en-3-one:oxygen oxidoreductase (formate-forming) (MNXR57228_i), EC 1.13.11.54
   H(+) + 4-methylthio-2-oxobutanoate + formate ⇌ dioxygen + 1,2-dihydroxy-3-keto-5-methylthiopentene  (intracellular)
   Genes: BCA_4152
   KEGG R07364

45. 2-hydroxy-5-(methylthio)-3-oxopent-1-enyl phosphate phosphohydrolase (MNXR57244_i), EC 3.1.3.77, 3.1.3.87
   H2O + 5-(methylsulfanyl)-2,3-dioxopentyl phosphate(2-) ⇌ H(+) + 1,2-dihydroxy-3-keto-5-methylthiopentene + phosphate  (intracellular)
   Genes: BCA_4150 or MetaCyc_GH22_4087_MONOMER
   KEGG R07394, R07395

46. 1,2-dihydroxy-5-(methylthio)pent-1-en-3-one:oxygen oxidoreductase (formate- and CO-forming) (MNXR60401_i), EC 1.13.11.53
   H(+) + dioxygen + 1,2-dihydroxy-3-keto-5-methylthiopentene ⇌ H(+) + 3-(methylthio)propionate + carbon monoxide(1+) + formate  (intracellular)
   Genes: BCA_4152
   KEGG R07363

47. O-Succinyl-L-homoserine succinate-lyase (adding cysteine) (MNXR4843_i), EC 2.5.1.48, 4.2.99.9
   H(+) + succinate(2-) + L-cystathionine dizwitterion ⇌ L-cysteine zwitterion + O-succinyl-L-homoserinate(1-)  (intracellular)
   Genes: BCA_4367 or MetaCyc_GH22_4301_MONOMER
   KEGG R03260

48. Trimethylaminoacetate:L-homosysteine S-methyltransferase (MNXR949_i), EC 2.1.1.5
   homocysteine zwitterion + betaine ⇌ N,N-dimethylglycine zwitterion + L-methionine zwitterion  (intracellular)
   Genes: BCA_4112 or BCA_4363 or BCA_4364
   KEGG R02821

49. 2,3-diketo-5-methylthiopentyl-1-phosphate keto---enol-isomerase (MNXR8764_i), EC 3.1.3.77, 5.3.2.-, 5.3.2.5
   5-(methylsulfanyl)-2,3-dioxopentyl phosphate(2-) ⇌ 5-(methylsulfanyl)-2,3-dioxopentyl phosphate(2-)  (intracellular)
   Genes: BCA_4149
   KEGG R07393